One subsystem of The Consensus Genome-Scale Metabolic Model of Yeast (hongzhonglu/digital_cell_course), a genome-scale metabolic model of Saccharomyces cerevisiae S288C: 11 reactions and 15 genes.

- acetate + ATP + CoA → acetyl-CoA + AMP + diphosphate in the cytoplasm. acetyl-CoA synthetase (EC 6.2.1.1), encoded by ACS1 or ACS2. PMID 8910545.
- acetate + ATP + CoA → acetyl-CoA + AMP + diphosphate in the nucleus. acetyl-CoA synthetase nuclear (EC 6.2.1.1), encoded by ACS2. PMID 16857587.
- acetaldehyde + H2O + NADP(+) → acetate + 2 H+ + NADPH in the mitochondrion. aldehyde dehydrogenase (acetylaldehyde, NADP) (EC 1.2.1.5), encoded by ALD5 or ALD4. PMID 15256563.
- H+ + methylglyoxal + NADPH → (S)-lactaldehyde + NADP(+) in the cytoplasm. L-lactaldehyde:NADP+ 1-oxidoreductase (EC 1.1.1.-, 1.1.1.21, 1.1.1.265, 1.1.1.283), encoded by GRE3 or GRE2. PMID 12722185.
- (S)-lactaldehyde + H2O + NAD → (S)-lactate + 2 H+ + NADH in the cytoplasm. lactaldehyde dehydrogenase, encoded by GRE2. PMID 3908097.
- (S)-malate + NADP(+) → CO2 + NADPH + pyruvate in the mitochondrion. malic enzyme (NADP) (EC 1.1.1.38), encoded by MAE1. PMID 9603875, 15491864, 22851014.
- pyruvate + 2-hydroxyglutarate → (R)-lactate + 2-oxoglutarate in the mitochondrion. (R)-2-hydroxyglutarate:pyruvate oxidoreductase (EC 1.1.99.40), encoded by DLD2 or DLD3.
- 2-oxoglutarate + acetyl-CoA + H2O → CoA + H+ + homocitrate in the mitochondrion. homocitrate synthase (EC 2.3.3.14), encoded by LYS21 or LYS20. MetaNetX ID curated (PR #220)
- ATP + bicarbonate + pyruvate → ADP + H+ + oxaloacetate + phosphate in the cytoplasm. pyruvate carboxylase (EC 6.4.1.1), encoded by PYC2 or PYC1.
- (R)-S-lactoylglutathione + H2O → (R)-lactate + glutathione + H+ in the cytoplasm. hydroxyacylglutathione hydrolase (EC 3.1.2.6), encoded by GLO2.
- glutathione + methylglyoxal → (R)-S-lactoylglutathione in the cytoplasm. lactoylglutathione lyase (EC 4.4.1.5), encoded by GLO1.

Genes: ACS1, ACS2, ALD5, ALD4, GLO2, GRE3, GRE2, GLO1, MAE1, PYC2, PYC1, LYS21, LYS20, DLD2, DLD3

Subsystem: Pyruvate metabolism